A KEGG organism pathway
Organism: Citrobacter freundii CFNIH1 (Prokaryotes > Bacteria > Enterobacteria > Citrobacter) (part 5 of 10)
The steps and any description are KEGG's general ones. This genome's genes are matched to them by orthology.

Reaction sequence 55:
(3) 3'-Phosphoadenylyl sulfate <=> Sulfite. Thioredoxin + 3'-Phosphoadenylyl sulfate <=> Thioredoxin disulfide + Sulfite + Adenosine 3',5'-bisphosphate (R02021, EC 1.8.4.8). Catalysed by phosphoadenosine phosphosulfate reductase: CFNIH1_00795.
(4) Sulfite <=> Hydrogen sulfide. Hydrogen sulfide + 3 NADP+ + 3 H2O <=> Sulfite + 3 NADPH + 3 H+ (R00858, EC 1.8.1.2). Catalysed by sulfite reductase (NADPH) flavoprotein alpha-component: cysJ (CFNIH1_00805); sulfite reductase (NADPH) hemoprotein beta-component: CFNIH1_00800.

Reaction sequence 56:
(1) Glycine + Lipoylprotein <=> [Protein]-S8-aminomethyldihydrolipoyllysine + CO2 (R03425, EC 1.4.4.2). Catalysed by glycine cleavage system P protein (glycine dehydrogenase): CFNIH1_01505.
(2) [Protein]-S8-aminomethyldihydrolipoyllysine + Tetrahydrofolate <=> Dihydrolipoylprotein + 5,10-Methylenetetrahydrofolate + Ammonia (R04125, EC 2.1.2.10). Catalysed by glycine cleavage system T protein (aminomethyltransferase): gcvT (CFNIH1_01515).
(3) Dihydrolipoylprotein <=> Lipoylprotein. Dihydrolipoylprotein + NAD+ <=> Lipoylprotein + NADH + H+ (R03815, EC 1.8.1.4). Catalysed by dihydrolipoyl dehydrogenase: CFNIH1_10285.
(4) From the substrate of step 2: Glycine + Tetrahydrofolate <=> Ammonia + 5,10-Methylenetetrahydrofolate. Glycine + Tetrahydrofolate + NAD+ <=> 5,10-Methylenetetrahydrofolate + Ammonia + CO2 + NADH + H+ (R01221, EC 1.4.1.27). Catalysed by glycine cleavage system P protein (glycine dehydrogenase): CFNIH1_01505; dihydrolipoyl dehydrogenase: CFNIH1_10285; glycine cleavage system T protein (aminomethyltransferase): gcvT; glycine cleavage system H protein: CFNIH1_01510.

Reaction sequence 57:
(1) D-Galactose <=> alpha-D-Galactose (R10619, EC 5.1.3.3). Catalysed by aldose 1-epimerase: CFNIH1_06940, galM (CFNIH1_13900), CFNIH1_24100.
(2) alpha-D-Galactose <=> alpha-D-Galactose 1-phosphate. ATP + alpha-D-Galactose <=> ADP + alpha-D-Galactose 1-phosphate (R01092, EC 2.7.1.6). Catalysed by galactokinase: CFNIH1_13905.
(3) alpha-D-Galactose 1-phosphate + UDP-glucose <=> UDP-alpha-D-galactose + D-Glucose 1-phosphate. UDP-glucose + alpha-D-Galactose 1-phosphate <=> D-Glucose 1-phosphate + UDP-alpha-D-galactose (R00955, EC 2.7.7.12). Catalysed by UDPglucose--hexose-1-phosphate uridylyltransferase: CFNIH1_13910.
(4) UDP-alpha-D-galactose <=> UDP-glucose. UDP-glucose <=> UDP-alpha-D-galactose (R00291, EC 5.1.3.2). Catalysed by UDP-glucose 4-epimerase: CFNIH1_00180, CFNIH1_13915.

Reaction sequence 58:
(1) 3-Methyl-2-oxobutanoic acid + Acetyl-CoA <=> alpha-Isopropylmalate. alpha-Isopropylmalate + CoA <=> Acetyl-CoA + 3-Methyl-2-oxobutanoic acid + H2O (R01213, EC 2.3.3.13). Catalysed by 2-isopropylmalate synthase: CFNIH1_10085.
(2) alpha-Isopropylmalate => (2R,3S)-3-Isopropylmalate. alpha-Isopropylmalate <=> 2-Isopropylmaleate + H2O (R03968, EC 4.2.1.33). Catalysed by 3-isopropylmalate/(R)-2-methylmalate dehydratase large subunit: CFNIH1_10075; 3-isopropylmalate/(R)-2-methylmalate dehydratase small subunit: leuD (CFNIH1_10070). Then: (2R,3S)-3-Isopropylmalate <=> 2-Isopropylmaleate + H2O (R04001, EC 4.2.1.33). Catalysed by 3-isopropylmalate/(R)-2-methylmalate dehydratase large subunit: CFNIH1_10075; 3-isopropylmalate/(R)-2-methylmalate dehydratase small subunit: leuD.
(3) (2R,3S)-3-Isopropylmalate <=> 4-Methyl-2-oxopentanoate. (2R,3S)-3-Isopropylmalate + NAD+ <=> (2S)-2-Isopropyl-3-oxosuccinate + NADH + H+ (R04426, EC 1.1.1.85). Catalysed by 3-isopropylmalate dehydrogenase: CFNIH1_10080. Then: 4-Methyl-2-oxopentanoate + CO2 <=> (2S)-2-Isopropyl-3-oxosuccinate (R01652). Non-enzymatic.

Reaction sequence 59 (genes listed for only part of it):
(1) Acetyl-CoA <=> Malonyl-CoA. ATP + Acetyl-CoA + HCO3- <=> ADP + Orthophosphate + Malonyl-CoA (R00742, EC 6.4.1.2). Catalysed by acetyl-CoA carboxylase, biotin carboxylase subunit: CFNIH1_03495; acetyl-CoA carboxylase carboxyl transferase subunit alpha: CFNIH1_10605; acetyl-CoA carboxylase carboxyl transferase subunit beta: CFNIH1_23130; acetyl-CoA carboxylase biotin carboxyl carrier protein: CFNIH1_03490.
(2) Malonyl-CoA <=> Malonyl-[acyl-carrier protein]. Malonyl-CoA + Acyl-carrier protein <=> CoA + Malonyl-[acyl-carrier protein] (R01626, EC 2.3.1.39). Catalysed by [acyl-carrier-protein] S-malonyltransferase: CFNIH1_15465.
(3) From the substrate of step 1: Acetyl-CoA <=> Acetyl-[acyl-carrier protein]. Reaction R01624. No gene is listed for this step.
(4) Acetyl-[acyl-carrier protein] + Malonyl-[acyl-carrier protein] <=> Acetoacetyl-[acp]. Reaction R04355 (CFNIH1_23170, CFNIH1_15480), as in step 1 of reaction sequence 1.
* Alternative to steps 3-4: Acetyl-CoA + Malonyl-[acyl-carrier protein] <=> Acetoacetyl-[acp]. Acetyl-CoA + Malonyl-[acyl-carrier protein] <=> Acetoacetyl-[acp] + CoA + CO2 (R10707, EC 2.3.1.180). Catalysed by 3-oxoacyl-[acyl-carrier-protein] synthase III: CFNIH1_15460.

Reaction sequence 60:
(1) Pyruvate + Thiamin diphosphate => 2-(alpha-Hydroxyethyl)thiamine diphosphate. Pyruvate + Thiamin diphosphate <=> 2-(alpha-Hydroxyethyl)thiamine diphosphate + CO2 (R00014, EC 1.2.4.1, 2.2.1.6). Catalysed by pyruvate dehydrogenase E1 component: aceE (CFNIH1_10275); acetolactate synthase I/II/III large subunit: CFNIH1_04015, CFNIH1_06495, CFNIH1_10095; acetolactate synthase I/III small subunit: CFNIH1_06490, ilvH; acetolactate synthase II small subunit: ilvM.
(2) 2-(alpha-Hydroxyethyl)thiamine diphosphate + Enzyme N6-(lipoyl)lysine <=> [Dihydrolipoyllysine-residue acetyltransferase] S-acetyldihydrolipoyllysine + Thiamin diphosphate (R03270, EC 1.2.4.1). Catalysed by pyruvate dehydrogenase E1 component: aceE.
(3) [Dihydrolipoyllysine-residue acetyltransferase] S-acetyldihydrolipoyllysine => Acetyl-CoA + Enzyme N6-(dihydrolipoyl)lysine. Acetyl-CoA + Enzyme N6-(dihydrolipoyl)lysine <=> CoA + [Dihydrolipoyllysine-residue acetyltransferase] S-acetyldihydrolipoyllysine (R02569, EC 2.3.1.12). Catalysed by pyruvate dehydrogenase E2 component (dihydrolipoyllysine-residue acetyltransferase): aceF (CFNIH1_10280).
* Alternative to steps 1-3: Pyruvate <=> Acetyl-CoA. Pyruvate + CoA + NAD+ <=> Acetyl-CoA + CO2 + NADH + H+ (R00209, EC 1.2.1.104). Catalysed by pyruvate dehydrogenase E1 component: aceE; dihydrolipoyl dehydrogenase: CFNIH1_10285; pyruvate dehydrogenase E2 component (dihydrolipoyllysine-residue acetyltransferase): aceF. Alternatively: 2 Reduced ferredoxin + Acetyl-CoA + CO2 + 2 H+ <=> 2 Oxidized ferredoxin + Pyruvate + CoA (R01196, EC 1.2.7.1). Catalysed by pyruvate-ferredoxin/flavodoxin oxidoreductase: CFNIH1_18425. Alternatively: Pyruvate + CoA + Oxidized flavodoxin <=> Acetyl-CoA + CO2 + Reduced flavodoxin (R10866, EC 1.2.8.1). Catalysed by pyruvate-ferredoxin/flavodoxin oxidoreductase: CFNIH1_18425.
(4) Enzyme N6-(dihydrolipoyl)lysine <=> Enzyme N6-(lipoyl)lysine. Reaction R07618 (CFNIH1_10285), as in step 6 of reaction sequence 4.

Reaction sequence 61 (genes listed for only part of it):
(1) D-Glucose 1-phosphate <=> UDP-glucose. UTP + D-Glucose 1-phosphate <=> Diphosphate + UDP-glucose (R00289, EC 2.7.7.9). Catalysed by UTP--glucose-1-phosphate uridylyltransferase: CFNIH1_19390, CFNIH1_21445.
(2) UDP-glucose <=> Amylose. Reaction R00292. No gene is listed for this step.
(3) From the substrate of step 1: D-Glucose 1-phosphate <=> ADP-glucose. ATP + D-Glucose 1-phosphate <=> Diphosphate + ADP-glucose (R00948, EC 2.7.7.27). Catalysed by glucose-1-phosphate adenylyltransferase: glgC (CFNIH1_04785).
(4) ADP-glucose <=> Amylose. ADP-glucose + Amylose <=> ADP + Amylose (R02421, EC 2.4.1.21). Catalysed by starch synthase: glgA (CFNIH1_04780).
(5) Amylose <=> Starch (R02110, EC 2.4.1.18). Catalysed by 1,4-alpha-glucan branching enzyme: CFNIH1_04795.

Reaction sequence 62:
(1) Octanoyl-[acp] <=> [Lipoyl-carrier protein E2]-N6-octanoyl-L-lysine. Octanoyl-[acp] + Lipoyl-carrier protein E2 <=> [Lipoyl-carrier protein E2]-N6-octanoyl-L-lysine + Acyl-carrier protein (R12427, EC 2.3.1.181). Catalysed by lipoyl(octanoyl) transferase: CFNIH1_13310.
(2) [Lipoyl-carrier protein E2]-N6-octanoyl-L-lysine <=> Enzyme N6-(dihydrolipoyl)lysine. [Lipoyl-carrier protein E2]-N6-octanoyl-L-lysine + [Fe-S] cluster scaffold protein carrying a [4Fe-4S]2+ cluster + 2 S-Adenosyl-L-methionine + 2 Reduced [2Fe-2S] ferredoxin + 8 H+ <=> Enzyme N6-(dihydrolipoyl)lysine + [Fe-S] cluster scaffold protein + 2 Hydrogen sulfide + 4 Fe2+ + 2 L-Methionine + 2 5'-Deoxyadenosine + 2 Oxidized [2Fe-2S] ferredoxin (R12423, EC 2.8.1.8). Catalysed by lipoyl synthase: CFNIH1_13305.
(3) From the substrate of step 1: Octanoyl-[acp] <=> [Glycine cleavage system H]-N6-octanoyl-L-lysine. Octanoyl-[acp] + Glycine cleavage system H <=> [Glycine cleavage system H]-N6-octanoyl-L-lysine + Acyl-carrier protein (R12428, EC 2.3.1.181). Catalysed by lipoyl(octanoyl) transferase: CFNIH1_13310.
(4) [Glycine cleavage system H]-N6-octanoyl-L-lysine <=> Dihydrolipoylprotein. [Glycine cleavage system H]-N6-octanoyl-L-lysine + [Fe-S] cluster scaffold protein carrying a [4Fe-4S]2+ cluster + 2 S-Adenosyl-L-methionine + 2 Reduced [2Fe-2S] ferredoxin + 8 H+ <=> Dihydrolipoylprotein + [Fe-S] cluster scaffold protein + 2 Hydrogen sulfide + 4 Fe2+ + 2 L-Methionine + 2 5'-Deoxyadenosine + 2 Oxidized [2Fe-2S] ferredoxin (R12424, EC 2.8.1.8). Catalysed by lipoyl synthase: CFNIH1_13305.

Reaction sequence 63:
(1) 5-(2-Hydroxyethyl)-4-methylthiazole <=> 4-Methyl-5-(2-phosphooxyethyl)thiazole. ATP + 5-(2-Hydroxyethyl)-4-methylthiazole <=> ADP + 4-Methyl-5-(2-phosphooxyethyl)thiazole (R04448, EC 2.7.1.50). Catalysed by hydroxyethylthiazole kinase: CFNIH1_21815.
(2) New starting compound: 4-Amino-5-hydroxymethyl-2-methylpyrimidine <=> 4-Amino-2-methyl-5-(phosphooxymethyl)pyrimidine. ATP + 4-Amino-5-hydroxymethyl-2-methylpyrimidine <=> ADP + 4-Amino-2-methyl-5-(phosphooxymethyl)pyrimidine (R03471, EC 2.7.1.49). Catalysed by hydroxymethylpyrimidine/phosphomethylpyrimidine kinase: CFNIH1_21810.
(3) 4-Amino-2-methyl-5-(phosphooxymethyl)pyrimidine <=> 4-Amino-5-hydroxymethyl-2-methylpyrimidine diphosphate. Reaction R04509 (CFNIH1_21810), as in step 7 of reaction sequence 20.
(4) 4-Amino-5-hydroxymethyl-2-methylpyrimidine diphosphate + 4-Methyl-5-(2-phosphooxyethyl)thiazole <=> Thiamin monophosphate. 4-Amino-5-hydroxymethyl-2-methylpyrimidine diphosphate + 4-Methyl-5-(2-phosphooxyethyl)thiazole <=> Diphosphate + Thiamin monophosphate (R03223, EC 2.5.1.3). Catalysed by thiamine-phosphate pyrophosphorylase: CFNIH1_07570.

Reaction sequence 64:
(1) D-Glucose 1-phosphate <=> dTDP-glucose. dTTP + D-Glucose 1-phosphate <=> Diphosphate + dTDP-glucose (R02328, EC 2.7.7.24). Catalysed by glucose-1-phosphate thymidylyltransferase: CFNIH1_03900.
(2) dTDP-glucose <=> dTDP-4-oxo-6-deoxy-D-glucose. dTDP-glucose <=> dTDP-4-oxo-6-deoxy-D-glucose + H2O (R06513, EC 4.2.1.46). Catalysed by dTDP-glucose 4,6-dehydratase: CFNIH1_03905.
(3) dTDP-4-oxo-6-deoxy-D-glucose <=> dTDP-4-amino-4,6-dideoxy-D-galactose. dTDP-4-amino-4,6-dideoxy-D-galactose + 2-Oxoglutarate <=> dTDP-4-oxo-6-deoxy-D-glucose + L-Glutamate (R04438, EC 2.6.1.59). Catalysed by dTDP-4-amino-4,6-dideoxygalactose transaminase: CFNIH1_03890.
(4) dTDP-4-amino-4,6-dideoxy-D-galactose <=> dTDP-4-acetamido-4,6-dideoxy-alpha-D-galactose. Acetyl-CoA + dTDP-4-amino-4,6-dideoxy-D-galactose <=> CoA + dTDP-4-acetamido-4,6-dideoxy-alpha-D-galactose (R10142, EC 2.3.1.210). Catalysed by dTDP-4-amino-4,6-dideoxy-D-galactose acyltransferase: CFNIH1_03895.

Reaction sequence 65:
(1) 3-Phospho-D-glycerate <=> 3-Phosphonooxypyruvate. 3-Phospho-D-glycerate + NAD+ <=> 3-Phosphonooxypyruvate + NADH + H+ (R01513, EC 1.1.1.95). Catalysed by D-3-phosphoglycerate dehydrogenase / 2-oxoglutarate reductase: CFNIH1_01550.
(2) 3-Phosphonooxypyruvate <=> O-Phospho-L-serine. O-Phospho-L-serine + 2-Oxoglutarate <=> 3-Phosphonooxypyruvate + L-Glutamate (R04173, EC 2.6.1.52). Catalysed by phosphoserine aminotransferase: CFNIH1_14565.
(3) O-Phospho-L-serine <=> L-Serine. O-Phospho-L-serine + H2O <=> L-Serine + Orthophosphate (R00582, EC 3.1.3.3). Catalysed by phosphoserine phosphatase: serB (CFNIH1_09655).

Reaction sequence 66:
(1) Chorismate <=> Prephenate (R01715, EC 5.4.99.5). Catalysed by chorismate mutase / prephenate dehydratase: pheA (CFNIH1_24390); chorismate mutase / prephenate dehydrogenase: tyrA (CFNIH1_24395).
(2) Prephenate <=> Phenylpyruvate. Prephenate <=> Phenylpyruvate + H2O + CO2 (R01373, EC 4.2.1.51). Catalysed by chorismate mutase / prephenate dehydratase: pheA.
(3) Phenylpyruvate <=> L-Phenylalanine. L-Phenylalanine + 2-Oxoglutarate <=> Phenylpyruvate + L-Glutamate (R00694, EC 2.6.1.1, 2.6.1.57, 2.6.1.9). Catalysed by aspartate aminotransferase: CFNIH1_14665; histidinol-phosphate aminotransferase: CFNIH1_21355; aromatic-amino-acid transaminase: CFNIH1_07935.

Reaction sequence 67:
(1) Chorismate <=> Prephenate. Reaction R01715 (pheA, tyrA), as in step 1 of reaction sequence 66.
(2) Prephenate <=> 3-(4-Hydroxyphenyl)pyruvate. Prephenate + NAD+ <=> 3-(4-Hydroxyphenyl)pyruvate + CO2 + NADH + H+ (R01728, EC 1.3.1.12). Catalysed by chorismate mutase / prephenate dehydrogenase: tyrA.
(3) 3-(4-Hydroxyphenyl)pyruvate <=> L-Tyrosine. L-Tyrosine + 2-Oxoglutarate <=> 3-(4-Hydroxyphenyl)pyruvate + L-Glutamate (R00734, EC 2.6.1.1, 2.6.1.57, 2.6.1.9). Catalysed by aspartate aminotransferase: CFNIH1_14665; histidinol-phosphate aminotransferase: CFNIH1_21355; aromatic-amino-acid transaminase: CFNIH1_07935.

Reaction sequence 68:
(1) L-Glutamate <=> L-Glutamyl 5-phosphate. ATP + L-Glutamate <=> ADP + L-Glutamyl 5-phosphate (R00239, EC 2.7.2.11). Catalysed by glutamate 5-kinase: CFNIH1_11125.
(2) L-Glutamyl 5-phosphate <=> L-Glutamate 5-semialdehyde. L-Glutamate 5-semialdehyde + Orthophosphate + NADP+ <=> L-Glutamyl 5-phosphate + NADPH + H+ (R03313, EC 1.2.1.41). Catalysed by glutamate-5-semialdehyde dehydrogenase: CFNIH1_11130.
(3) L-Glutamate 5-semialdehyde <=> (S)-1-Pyrroline-5-carboxylate. L-Glutamate 5-semialdehyde <=> (S)-1-Pyrroline-5-carboxylate + H2O (R03314). Non-enzymatic.
(4) (S)-1-Pyrroline-5-carboxylate <=> L-Proline. L-Proline + NADP+ <=> (S)-1-Pyrroline-5-carboxylate + NADPH + H+ (R01251, EC 1.5.1.2). Catalysed by pyrroline-5-carboxylate reductase: CFNIH1_11995.

Reaction sequence 69:
(1) Phosphatidate <=> CDP-diacylglycerol. CTP + Phosphatidate <=> Diphosphate + CDP-diacylglycerol (R01799, EC 2.7.7.41). Catalysed by phosphatidate cytidylyltransferase: cdsA (CFNIH1_10555).
(2) CDP-diacylglycerol <=> Phosphatidylserine. CDP-diacylglycerol + L-Serine <=> CMP + Phosphatidylserine (R01800, EC 2.7.8.8). Catalysed by CDP-diacylglycerol---serine O-phosphatidyltransferase: pssA (CFNIH1_24330).
(3) Phosphatidylserine <=> Phosphatidylethanolamine. Phosphatidylserine <=> Phosphatidylethanolamine + CO2 (R02055, EC 4.1.1.65). Catalysed by phosphatidylserine decarboxylase: psd (CFNIH1_08460).

Reaction sequence 70:
(1) Carbamoyl phosphate + L-Ornithine <=> L-Citrulline. Carbamoyl phosphate + L-Ornithine <=> Orthophosphate + L-Citrulline (R01398, EC 2.1.3.3). Catalysed by ornithine carbamoyltransferase: CFNIH1_09020, CFNIH1_09040.
(2) L-Citrulline + L-Aspartate <=> N-(L-Arginino)succinate. ATP + L-Citrulline + L-Aspartate <=> AMP + Diphosphate + N-(L-Arginino)succinate (R01954, EC 6.3.4.5). Catalysed by argininosuccinate synthase: CFNIH1_03050.
(3) N-(L-Arginino)succinate <=> L-Arginine + Fumarate. N-(L-Arginino)succinate <=> Fumarate + L-Arginine (R01086, EC 4.3.2.1). Catalysed by argininosuccinate lyase: CFNIH1_07395.

Reaction sequence 71:
(1) 6-Sulfo-beta-D-quinovose <=> 6-Deoxy-6-sulfo-D-fructose (R10765, EC 5.3.1.31). Catalysed by sulfoquinovose isomerase: CFNIH1_06945.
(2) 6-Deoxy-6-sulfo-D-fructose <=> 6-Deoxy-6-sulfo-D-fructose 1-phosphate. ATP + 6-Deoxy-6-sulfo-D-fructose <=> ADP + 6-Deoxy-6-sulfo-D-fructose 1-phosphate (R10970, EC 2.7.1.184). Catalysed by sulfofructose kinase: CFNIH1_06960.
(3) 6-Deoxy-6-sulfo-D-fructose 1-phosphate <=> (2S)-3-Sulfolactaldehyde. 6-Deoxy-6-sulfo-D-fructose 1-phosphate <=> Glycerone phosphate + (2S)-3-Sulfolactaldehyde (R10760, EC 4.1.2.57). Catalysed by sulfofructosephosphate aldolase: CFNIH1_06950.
(4) (2S)-3-Sulfolactaldehyde <=> (2S)-2,3-Dihydroxypropane-1-sulfonate. (2S)-2,3-Dihydroxypropane-1-sulfonate + NAD+ <=> (2S)-3-Sulfolactaldehyde + NADH + H+ (R10719, EC 1.1.1.373). Catalysed by 4-hydroxybutyrate dehydrogenase / sulfolactaldehyde 3-reductase: CFNIH1_06955.

Reaction sequence 72:
(1) D-Fructose 6-phosphate <=> D-Mannose 6-phosphate. D-Mannose 6-phosphate <=> D-Fructose 6-phosphate (R00772, EC 5.3.1.8). Catalysed by mannose-6-phosphate isomerase: CFNIH1_17390.
(2) D-Mannose 6-phosphate <=> D-Mannose 1-phosphate (R01818, EC 5.4.2.8). Catalysed by phosphomannomutase: CFNIH1_21480.
(3) D-Mannose 1-phosphate <=> GDP-mannose. GTP + D-Mannose 1-phosphate <=> Diphosphate + GDP-mannose (R00885, EC 2.7.7.13). Catalysed by mannose-1-phosphate guanylyltransferase: cpsB (CFNIH1_21485).

Reaction sequence 73:
(1) L-Serine <=> O-Acetyl-L-serine. L-Serine + Acetyl-CoA <=> O-Acetyl-L-serine + CoA (R00586, EC 2.3.1.30). Catalysed by serine O-acetyltransferase: cysE (CFNIH1_05655).
(2) O-Acetyl-L-serine + Hydrogen sulfide <=> L-Cysteine. O-Acetyl-L-serine + Hydrogen sulfide <=> L-Cysteine + Acetate (R00897, EC 2.5.1.47). Catalysed by cysteine synthase: CFNIH1_12365, CFNIH1_23505.

Reaction sequence 74 (genes listed for only part of it):
(1) Dimethylallyl diphosphate + Isopentenyl diphosphate <=> Geranyl diphosphate. Dimethylallyl diphosphate + Isopentenyl diphosphate <=> Diphosphate + Geranyl diphosphate (R01658, EC 2.5.1.1). Catalysed by farnesyl diphosphate synthase: CFNIH1_12200.
(2) Geranyl diphosphate + Isopentenyl diphosphate <=> trans,trans-Farnesyl diphosphate. Geranyl diphosphate + Isopentenyl diphosphate <=> Diphosphate + trans,trans-Farnesyl diphosphate (R02003, EC 2.5.1.10). Catalysed by farnesyl diphosphate synthase: CFNIH1_12200.
(3) trans,trans-Farnesyl diphosphate + Isopentenyl diphosphate <=> Geranylgeranyl diphosphate. Reaction R02061. No gene is listed for this step.

Reaction sequence 75:
(1) L-Arginine <=> L-Ornithine. L-Arginine + H2O <=> L-Ornithine + Urea (R00551, EC 3.5.3.1). Catalysed by arginase: CFNIH1_00090.
(2) L-Ornithine <=> Putrescine. L-Ornithine <=> Putrescine + CO2 (R00670, EC 4.1.1.17). Catalysed by ornithine decarboxylase: CFNIH1_01795.

Reaction sequence 76:
(1) L-Glutamate <=> gamma-L-Glutamyl-L-cysteine. ATP + L-Glutamate + L-Cysteine <=> ADP + Orthophosphate + gamma-L-Glutamyl-L-cysteine (R00894, EC 6.3.2.2). Catalysed by glutamate---cysteine ligase: CFNIH1_00445; glutamate---cysteine ligase / carboxylate-amine ligase: CFNIH1_13000.
(2) gamma-L-Glutamyl-L-cysteine <=> Glutathione. ATP + gamma-L-Glutamyl-L-cysteine + Glycine <=> ADP + Orthophosphate + Glutathione (R00497, EC 6.3.2.3). Catalysed by glutathione synthase: CFNIH1_01710.

Reaction sequence 77:
(1) Acetyl-CoA <=> Acetyl phosphate. Acetyl-CoA + Orthophosphate <=> CoA + Acetyl phosphate (R00230, EC 2.3.1.8). Catalysed by phosphotransacetylase: CFNIH1_23695; phosphate acetyltransferase: CFNIH1_23035.
(2) Acetyl phosphate <=> Acetate. ATP + Acetate <=> ADP + Acetyl phosphate (R00315, EC 2.7.2.1). Catalysed by acetate kinase: CFNIH1_23030.

Reaction sequence 78:
(1) Starch <=> D-Glucose 1-phosphate. Starch + Orthophosphate <=> Amylose + D-Glucose 1-phosphate (R02111, EC 2.4.1.1). Catalysed by glycogen phosphorylase: CFNIH1_04745, CFNIH1_04775; 4-alpha-glucanotransferase: malQ (CFNIH1_04740); glycogen debranching enzyme: CFNIH1_04790.
(2) D-Glucose 1-phosphate <=> D-Glucose 6-phosphate (R08639, EC 5.4.2.2). Catalysed by phosphoglucomutase: CFNIH1_13570.

Reaction sequence 79:
(1) L-Proline <=> (S)-1-Pyrroline-5-carboxylate. L-Proline + Quinone <=> (S)-1-Pyrroline-5-carboxylate + Hydroquinone (R01253, EC 1.5.5.2). Catalysed by RHH-type transcriptional regulator, proline utilization regulon repressor / proline dehydrogenase / delta 1-pyrroline-5-carboxylate dehydrogenase: putA (CFNIH1_15065).
(2) (S)-1-Pyrroline-5-carboxylate <=> L-Glutamate 5-semialdehyde. L-Glutamate 5-semialdehyde <=> (S)-1-Pyrroline-5-carboxylate + H2O (R03314). Non-enzymatic.
(3) L-Glutamate 5-semialdehyde <=> L-Glutamate. L-Glutamate 5-semialdehyde + NADP+ + H2O <=> L-Glutamate + NADPH + H+ (R13148, EC 1.2.1.88). Catalysed by RHH-type transcriptional regulator, proline utilization regulon repressor / proline dehydrogenase / delta 1-pyrroline-5-carboxylate dehydrogenase: putA.

Reaction sequence 80:
(1) GDP-mannose <=> GDP-4-dehydro-6-deoxy-D-mannose. GDP-mannose <=> GDP-4-dehydro-6-deoxy-D-mannose + H2O (R00888, EC 4.2.1.47). Catalysed by GDPmannose 4,6-dehydratase: CFNIH1_21505.
(2) GDP-4-dehydro-6-deoxy-D-mannose <=> GDP-L-fucose. GDP-L-fucose + NADP+ <=> GDP-4-dehydro-6-deoxy-D-mannose + NADPH + H+ (R05692, EC 1.1.1.271). Catalysed by GDP-L-fucose synthase: CFNIH1_21500.

Reaction sequence 81:
(1) UDP-N-acetyl-alpha-D-glucosamine <=> UDP-N-acetyl-D-mannosamine (R00420, EC 5.1.3.14). Catalysed by UDP-N-acetylglucosamine 2-epimerase (non-hydrolysing): CFNIH1_03915.
(2) UDP-N-acetyl-D-mannosamine <=> UDP-N-acetyl-D-mannosaminouronate. UDP-N-acetyl-D-mannosamine + 2 NAD+ + H2O <=> UDP-N-acetyl-D-mannosaminouronate + 2 NADH + 2 H+ (R03317, EC 1.1.1.336). Catalysed by UDP-N-acetyl-D-mannosaminuronic acid dehydrogenase: wecC (CFNIH1_03910).

Reaction sequence 82:
(1) Uroporphyrinogen III <=> Precorrin 2. Reaction R03194 (cysG, CFNIH1_13730, CFNIH1_03835), as in step 6 of reaction sequence 24.
(2) Precorrin 2 <=> Sirohydrochlorin. Reaction R03947 (cysG), as in step 7 of reaction sequence 24.
(3) Sirohydrochlorin <=> Cobalt-sirohydrochlorin. Sirohydrochlorin + Cobalt ion <=> Cobalt-sirohydrochlorin + 2 H+ (R05807, EC 4.99.1.3). Catalysed by sirohydrochlorin cobaltochelatase: CFNIH1_21120.
(4) Cobalt-sirohydrochlorin <=> Cobalt-factor III. Cobalt-sirohydrochlorin + S-Adenosyl-L-methionine <=> Cobalt-factor III + S-Adenosyl-L-homocysteine (R05808, EC 2.1.1.151). Catalysed by precorrin-2/cobalt-factor-2 C20-methyltransferase: CFNIH1_21115.
(5) Cobalt-factor III <=> Cobalt-precorrin 4. S-Adenosyl-L-methionine + Cobalt-factor III + Reduced acceptor <=> S-Adenosyl-L-homocysteine + Cobalt-precorrin 4 + Acceptor (R11580, EC 2.1.1.272). Catalysed by precorrin-3B C17-methyltransferase / cobalt-factor III methyltransferase: cbiH (CFNIH1_21130).
(6) Cobalt-precorrin 4 <=> Cobalt-precorrin 5A. Cobalt-precorrin 4 + S-Adenosyl-L-methionine <=> Cobalt-precorrin 5A + S-Adenosyl-L-homocysteine (R05810, EC 2.1.1.271). Catalysed by precorrin-4/cobalt-precorrin-4 C11-methyltransferase: cbiF (CFNIH1_21140).
(7) Cobalt-precorrin 5A <=> Cobalt-precorrin 5B. Cobalt-precorrin 5A + H2O <=> Cobalt-precorrin 5B + Acetaldehyde (R07772, EC 3.7.1.12). Catalysed by cobalt-precorrin 5A hydrolase: CFNIH1_21135.
(8) Cobalt-precorrin 5B <=> Cobalt-precorrin 6. Cobalt-precorrin 5B + S-Adenosyl-L-methionine <=> Cobalt-precorrin 6 + S-Adenosyl-L-homocysteine (R07773, EC 2.1.1.195). Catalysed by cobalt-precorrin-5B (C1)-methyltransferase: cbiD (CFNIH1_21155).
(9) Cobalt-precorrin 6 <=> Cobalt-dihydro-precorrin 6. Cobalt-precorrin 6 + NADH + H+ <=> Cobalt-dihydro-precorrin 6 + NAD+ (R05812, EC 1.3.1.106). Catalysed by precorrin-6A/cobalt-precorrin-6A reductase: CFNIH1_21125.
(10) Cobalt-dihydro-precorrin 6 <=> Cobalt-precorrin 7. Cobalt-dihydro-precorrin 6 + S-Adenosyl-L-methionine <=> Cobalt-precorrin 7 + S-Adenosyl-L-homocysteine + CO2 (R07774, EC 2.1.1.196). Catalysed by cobalt-precorrin-6B (C15)-methyltransferase: CFNIH1_21145.
(11) Cobalt-precorrin 7 <=> Cobalt-precorrin 8. Cobalt-precorrin 7 + S-Adenosyl-L-methionine <=> Cobalt-precorrin 8 + S-Adenosyl-L-homocysteine (R07775, EC 2.1.1.289). Catalysed by cobalt-precorrin-7 (C5)-methyltransferase: CFNIH1_21150.
(12) Cobalt-precorrin 8 <=> Cobyrinate (R05814, EC 5.4.99.60). Catalysed by precorrin-8X/cobalt-precorrin-8 methylmutase: cbiC (CFNIH1_21160).
(13) Cobyrinate <=> Cob(II)yrinate a,c diamide. Cobyrinate + 2 L-Glutamine + 2 ATP + 2 H2O <=> Cob(II)yrinate a,c diamide + 2 L-Glutamate + 2 ADP + 2 Orthophosphate (R05815, EC 6.3.5.11). Catalysed by cobyrinic acid a,c-diamide synthase: CFNIH1_21170.

Reaction sequence 83 (genes listed for only part of it):
(1) CO2 + D-Ribulose 1,5-bisphosphate <=> 3-Phospho-D-glycerate. Reaction R00024. No gene is listed for this step.
(2) 3-Phospho-D-glycerate <=> 3-Phospho-D-glyceroyl phosphate. Reaction R01512 (CFNIH1_01610), as in step 7 of reaction sequence 11.
(3) 3-Phospho-D-glyceroyl phosphate <=> D-Glyceraldehyde 3-phosphate. Reaction R01061 (CFNIH1_16055, CFNIH1_18355), as in step 6 of reaction sequence 11.
(4) D-Glyceraldehyde 3-phosphate <=> Glycerone phosphate. Reaction R01015 (CFNIH1_07200), as in step 5 of reaction sequence 11.
(5) D-Glyceraldehyde 3-phosphate + Glycerone phosphate <=> D-Fructose 1,6-bisphosphate. Reaction R01068 (CFNIH1_01605, CFNIH1_05940, CFNIH1_05945, CFNIH1_08085, CFNIH1_21785), as in step 4 of reaction sequence 11.
(6) D-Fructose 1,6-bisphosphate <=> D-Fructose 6-phosphate. Reaction R00762 (CFNIH1_01635, CFNIH1_07220, CFNIH1_08785), as in step 8 of reaction sequence 22.
(7) D-Fructose 6-phosphate + D-Glyceraldehyde 3-phosphate <=> D-Erythrose 4-phosphate + D-Xylulose 5-phosphate. Reaction R01067 (CFNIH1_01655, CFNIH1_23725), as in step 8 of reaction sequence 6.
(8) D-Erythrose 4-phosphate + Glycerone phosphate <=> Sedoheptulose 1,7-bisphosphate. Sedoheptulose 1,7-bisphosphate <=> Glycerone phosphate + D-Erythrose 4-phosphate (R01829, EC 4.1.2.13). Catalysed by fructose-bisphosphate aldolase, class II: CFNIH1_01605, CFNIH1_05940, CFNIH1_05945, CFNIH1_08085; fructose-bisphosphate aldolase, class I: CFNIH1_21785.
(9) From the product of step 7: D-Erythrose 4-phosphate + D-Fructose 6-phosphate <=> Sedoheptulose 7-phosphate + D-Glyceraldehyde 3-phosphate. Reaction R08575 (CFNIH1_09760), as in step 7 of reaction sequence 6.
(10) From the product of step 8: Sedoheptulose 1,7-bisphosphate <=> Sedoheptulose 7-phosphate. Reaction R01845. No gene is listed for this step.
(11) Sedoheptulose 7-phosphate + D-Glyceraldehyde 3-phosphate <=> D-Ribose 5-phosphate + D-Xylulose 5-phosphate. Reaction R01641 (CFNIH1_01655, CFNIH1_23725), as in step 6 of reaction sequence 6.
(12) D-Ribose 5-phosphate <=> D-Ribulose 5-phosphate. Reaction R01056 (CFNIH1_01555), as in step 5 of reaction sequence 6.
(13) From the product of step 11: D-Xylulose 5-phosphate <=> D-Ribulose 5-phosphate. Reaction R01529 (CFNIH1_04600), as in step 4 of reaction sequence 6.
(14) D-Ribulose 5-phosphate <=> D-Ribulose 1,5-bisphosphate. ATP + D-Ribulose 5-phosphate <=> ADP + D-Ribulose 1,5-bisphosphate (R01523, EC 2.7.1.19). Catalysed by phosphoribulokinase: CFNIH1_04515.

Reaction sequence 84 (genes listed for only part of it):
(1) Acetyl-CoA <=> Pyruvate. Reaction R01196 (CFNIH1_18425), as in the alternative to steps 1-3 of reaction sequence 60. Alternatively: Reaction R10866 (CFNIH1_18425), as in the alternative to steps 1-3 of reaction sequence 60.
(2) Pyruvate <=> Phosphoenolpyruvate. ATP + Pyruvate + H2O <=> AMP + Phosphoenolpyruvate + Orthophosphate (R00199, EC 2.7.9.2). Catalysed by pyruvate, water dikinase: CFNIH1_16725.
(3) Phosphoenolpyruvate <=> Oxaloacetate. Orthophosphate + Oxaloacetate <=> H2O + Phosphoenolpyruvate + CO2 (R00345, EC 4.1.1.31). Catalysed by phosphoenolpyruvate carboxylase: CFNIH1_07375.
(4) Oxaloacetate <=> (S)-Malate. Reaction R00342 (CFNIH1_03395), as in step 10 of reaction sequence 4.
(5) (S)-Malate <=> Fumarate. Reaction R01082 (CFNIH1_16925, CFNIH1_08275, CFNIH1_13745, CFNIH1_17395, fumC, CFNIH1_01630), as in step 9 of reaction sequence 4.
(6) Fumarate <=> Succinate. Reaction R02164 (sdhA, sdhB, sdhC, sdhD, CFNIH1_08440, CFNIH1_08435, CFNIH1_08430, CFNIH1_08425), as in step 8 of reaction sequence 4.
(7) Succinate <=> Succinyl-CoA. Reaction R00405 (CFNIH1_13715, sucC), as in step 7 of reaction sequence 4.
(8) Succinyl-CoA <=> 2-Oxoglutarate. Reaction R01197. No gene is listed for this step.
(9) 2-Oxoglutarate <=> Isocitrate. Reaction R00267 (CFNIH1_15815), as in step 3 of reaction sequence 4.
(10) Isocitrate <=> cis-Aconitate. Reaction R01900 (CFNIH1_18855, CFNIH1_01315), as in step 2 of reaction sequence 4.
(11) cis-Aconitate <=> Citrate. Reaction R01325 (CFNIH1_18855, CFNIH1_01315), as in step 2 of reaction sequence 4.
(12) Citrate <=> (3S)-Citryl-CoA. Reaction R01322. No gene is listed for this step.
(13) (3S)-Citryl-CoA <=> Oxaloacetate + Acetyl-CoA. Reaction R00354. No gene is listed for this step.

Reaction sequence 85:
(1) Oxaloacetate + Acetyl-CoA <=> Citrate. Reaction R00351 (gltA, CFNIH1_11730), as in step 1 of reaction sequence 4.
(2) Citrate <=> cis-Aconitate. Reaction R01325 (CFNIH1_18855, CFNIH1_01315), as in step 2 of reaction sequence 4.
(3) cis-Aconitate <=> Isocitrate. Reaction R01900 (CFNIH1_18855, CFNIH1_01315), as in step 2 of reaction sequence 4.
(4) Isocitrate <=> Oxalosuccinate. Reaction R01899 (CFNIH1_15815), as in step 3 of reaction sequence 4.
(5) Oxalosuccinate <=> 2-Oxoglutarate. Reaction R00268 (CFNIH1_15815), as in step 3 of reaction sequence 4.

Name of this pathway: Metabolic pathways - Citrobacter freundii CFNIH1
KEGG pathway cfd01100
